Pathway: Sulfur relay system - Sphingobium sp. AntQ-1
KEGG pathway spag04122
Organism: Sphingobium sp. AntQ-1 (Prokaryotes > Bacteria > Alphaproteobacteria > Sphingobium)
The steps and any description are KEGG's general ones. This genome's genes are matched to them by orthology.
Only part of this genome's gene assignments is listed here.
Class: Genetic Information Processing > Folding, sorting and degradation

[Interactions and regulation (reference wiring, genes placed by orthology)]
Key: -> activation, -| inhibition, => induced expression, =| repressed expression, --- binding, -+- dissociation, ..> indirect effect, -/- lost interaction, ... state change.
iscS_1/iscS_2 -> sseA
iscS_1/iscS_2 -> sphantq_02793 [tusA]
moaD --- moeZ
moaD -> moaE
iscS_1/iscS_2 -> moeZ

[Genes]
mnmA (sphantq_01856): tRNA-uridine 2-sulfurtransferase [K00566; EC 2.8.1.13]
sseA (sphantq_01493): thiosulfate/3-mercaptopyruvate sulfurtransferase [K01011; EC 2.8.1.1, 2.8.1.2]
moaE (sphantq_02997): molybdopterin synthase catalytic subunit [K03635; EC 2.8.1.12]
moaD (sphantq_02996): sulfur-carrier protein [K03636]
moaC (sphantq_03469): cyclic pyranopterin monophosphate synthase [K03637; EC 4.6.1.17]
moaB (sphantq_00090): molybdopterin adenylyltransferase [K03638; EC 2.7.7.75]
moaA_1 (sphantq_00338): GTP 3',8-cyclase [K03639; EC 4.1.99.22]
sphantq_02793: hypothetical protein [K04085; EC 2.8.1.-]
iscS_1 (sphantq_00241): cysteine desulfurase [K04487; EC 2.8.1.7]
iscS_2 (sphantq_00242): cysteine desulfurase [K04487; EC 2.8.1.7]
moeZ (sphantq_02610): molybdopterin-synthase adenylyltransferase [K21029; EC 2.7.7.80]
